Pathway: Nitrogen cycle - Acididesulfobacillus acetoxydans
KEGG pathway aacx01310
Organism: Acididesulfobacillus acetoxydans (Prokaryotes > Bacteria > Clostridia > Acididesulfobacillus)
Genes are placed on KEGG's reference pathway by orthology. The organism may not use every step.
Class: Pathway map

Denitrification, nitrate => nitrogen (module M00529, partly present)
Step 1: Nitrate => Nitrite. Nitrite + Acceptor + H2O <=> Nitrate + Reduced acceptor (R00798, EC 1.7.99.-). Catalysed by nitrate reductase / nitrite oxidoreductase, alpha subunit: DEACI_1355; nitrate reductase / nitrite oxidoreductase, beta subunit: DEACI_1356; nitrate reductase gamma subunit: DEACI_1358, DEACI_1610.
Step 2: Nitrite => Nitric oxide. Reaction R00783 or R00785. No gene is listed for this step.
Step 3: Nitric oxide => Nitrous oxide. 2 Nitric oxide + 2 Ferrocytochrome c + 2 H+ <=> Nitrous oxide + 2 Ferricytochrome c + H2O (R00294, EC 1.7.2.5). Catalysed by nitric oxide reductase subunit C: DEACI_2321; nitric oxide reductase subunit B: DEACI_2320.
Step 4: Nitrous oxide => Nitrogen. Nitrogen + 2 Ferricytochrome c + H2O <=> Nitrous oxide + 2 Ferrocytochrome c + 2 H+ (R02804, EC 1.7.2.4). Catalysed by nitrous-oxide reductase: DEACI_0711.

Further reactions
Nitrogen => Ammonia. 16 ATP + Nitrogen + 8 Reduced ferredoxin + 8 H+ + 16 H2O <=> 16 Orthophosphate + 16 ADP + 8 Oxidized ferredoxin + 2 Ammonia + Hydrogen (R05185, EC 1.18.6.1). Catalysed by nitrogenase iron protein NifH: DEACI_3016.
Nitrate => Nitrite. Nitrate + Hydroquinone <=> Nitrite + Quinone + H2O (R09497, EC 1.7.5.1). Catalysed by nitrate reductase / nitrite oxidoreductase, alpha subunit: DEACI_1355; nitrate reductase / nitrite oxidoreductase, beta subunit: DEACI_1356; nitrate reductase gamma subunit: DEACI_1358, DEACI_1610.
